beta-Lactam resistance - Haemophilus influenzae PittGG (nontypeable)
KEGG pathway hiq01501
Organism: Haemophilus influenzae PittGG (nontypeable) (Prokaryotes > Bacteria > other Gammaproteobacteria > Haemophilus)
Derived from the reference map by orthology, which does not show that the pathway is active here.
Only part of this genome's gene assignments is listed here.
Class: Human Diseases > Drug resistance: antimicrobial

The beta-lactam antibiotics are the most widely used group of antibiotics, which exert their effect by interfering with the structural crosslinking of peptidoglycans in bacterial cell walls. Over the past decades, a rapid increase in the number of beta-lactam-resistant clinical isolates is observed. Bacterial resistance to beta-lactam antibiotics can be achieved by any of the following strategies: producing inactivating enzymes called beta-lactamases, altering the beta-lactam targets of penicillin-binding proteins (PBPs), reducing transport of beta-lactams into the periplasmic space via changes in porins, and using the mechanisms for exclusion of beta-lactams by way of efflux pumps. Resistance may result from intrinsic properties of organisms, through gene mutations, and through plasmid- and transposon-specified genes.

Interactions and regulation (reference wiring, genes placed by orthology):
Key: -> activation, -| inhibition, => induced expression, =| repressed expression, --- binding, -+- dissociation, ..> indirect effect, -/- lost interaction, ... state change.
beta-Lactam antibiotics -| CGSHiGG_05420 [mrcA]; CGSHiGG_02655 [mrdA]; mraW; the complex of CGSHiGG_08030 [acrB] + CGSHiGG_08025 [acrA]
beta-Lactam antibiotics -> oppB/oppD (indirect effect)
oppB/oppD -> CGSHiGG_02750 [nagZ]/CGSHiGG_08370 [nagZ] (indirect effect)
CGSHiGG_08020 [acrR] =| CGSHiGG_08025 [acrA]; CGSHiGG_08030 [acrB]

Genes:
CGSHiGG_02750: possible beta-hexosamidase A, glycoside hydrolase family 3 [K01207; EC 3.2.1.52]
CGSHiGG_08370: beta-hexosaminidase [K01207; EC 3.2.1.52]
CGSHiGG_08025: predicted membrane-fusion protein [K03585]
mraW (CGSHiGG_09320): S-adenosyl-methyltransferase MraW [K03587; EC 3.4.16.4]
CGSHiGG_05420: penicillin-binding protein 1A [K05366; EC 2.4.99.28, 3.4.16.4]
CGSHiGG_02655: hypothetical protein [K05515; EC 3.4.16.4]
oppB (CGSHiGG_09280): oligopeptide transport system substrate-binding protein [K15580]
oppD (CGSHiGG_09270): oligopeptide transport system permease protein [K15582]
CGSHiGG_08020: TetR/AcrR family transcriptional regulator, multidrug resistance operon repressor [K18136]
CGSHiGG_08030: acriflavine resistance protein [K18138]
